Glutathione metabolism in an organism or community that the file does not name
Subsystem of 699034.5.definedminimal (emmamglass/reconstructor), a genome-scale metabolic model of an organism or community that the file does not name. It holds 8 reactions and 10 genes.
The model file names no subsystems; reactions are grouped by the subsystem or pathway that their identifiers have in BiGG, VMH, KEGG or MetaCyc, so a group may be only a fragment of its pathway.
The model names genes by KEGG entries, such as cdf:CD630_08900. These are probably homologs, not this organism's own genes.

1. S-adenosylmethioninamine:cadaverine 3-aminopropyltransferase, EC 2.5.1.16
   Cadaverine + S-Adenosylmethioninamine <=> Aminopropylcadaverine + H+ + 5-Methylthioadenosine  (cytosol)
   Genes: cdf:CD630_08900

2. (5-Glutamyl)-peptide:amino-acid 5-glutamyltransferase, EC 2.3.2.2
   R-S-Glutathione + H2O <=> R-S-Cysteinylglycine + L-Glutamate  (cytosol)
   Genes: cdf:CD630_15340 or hpaz:K756_11830

3. Glutathione Gamma-Glutamylaminopeptidase, EC 2.3.2.2, 3.4.19.13
   H2O + GSH <=> L-Glutamate + Cys-Gly  (cytosol)
   Genes: cdf:CD630_15340 or hpaz:K756_11830

4. L-cysteinylglycine dipeptidase, EC 3.4.11.1, 3.4.11.2, 3.4.11.23
   Cys-Gly + H2O <=> Glycine + L-Cysteine  (cytosol)
   Genes: cdf:CD630_07080 or cdf:CD630_13000 or cdc:CD196_1162 or ise:JBKA6_1364 or fla:SY85_08705

5. Cytosol Aminopeptidase, EC 3.4.11.1, 3.4.11.2, 3.4.11.23
   R-S-Cysteinylglycine + H2O <=> R-S-Alanine + Glycine  (cytosol)
   Genes: cdf:CD630_07080 or cdf:CD630_13000 or cdc:CD196_1162 or ise:JBKA6_1364 or fla:SY85_08705

6. Glutathione:L-Amino-Acid 5-Glutamyltransferase, EC 2.3.2.2
   L-Amino acid + GSH <=> (5-L-Glutamyl)-L-amino acid + Cys-Gly  (cytosol)
   Genes: cdf:CD630_15340 or hpaz:K756_11830

7. Glutathione Reductase (Nadph), EC 1.6.4.2, 1.8.1.7
   Oxidized glutathione + NADPH + H+ <=> NADP + 2 GSH  (cytosol)
   Genes: llm:llmg_2331

8. GLUTATHIONE PEROXIDASE 6, EC 1.11.1.9
   H2O2 + 2 GSH => 2 H2O + Oxidized glutathione  (cytosol)
   Genes: hyh:D3Y59_01250

Genes: llm:llmg_2331, cdf:CD630_07080, cdf:CD630_13000, cdc:CD196_1162, ise:JBKA6_1364, fla:SY85_08705, cdf:CD630_08900, cdf:CD630_15340, hpaz:K756_11830, hyh:D3Y59_01250